# Biosynthesis of secondary metabolites - Struthio camelus australis (South African ostrich) (part 1 of 2)
KEGG pathway scam01110
Organism: Struthio camelus australis (South African ostrich) (Eukaryotes > Animals > Birds > Palaeognathae)
Derived from the reference map by orthology, which does not show that the pathway is active here.
Class: Pathway map

## Heme biosynthesis, animals and fungi, glycine => heme (module M00868, complete in this genome)
Step 1: Glycine <=> 5-Aminolevulinate. Succinyl-CoA + Glycine <=> 5-Aminolevulinate + CoA + CO2 (R00830, EC 2.3.1.37). Catalysed by 5-aminolevulinate synthase: ALAS1 (104139411).
Step 2: 5-Aminolevulinate <=> Porphobilinogen. 2 5-Aminolevulinate <=> Porphobilinogen + 2 H2O (R00036, EC 4.2.1.24). Catalysed by porphobilinogen synthase: ALAD (104139817).
Step 3: Porphobilinogen <=> Hydroxymethylbilane. 4 Porphobilinogen + H2O <=> Hydroxymethylbilane + 4 Ammonia (R00084, EC 2.5.1.61). Catalysed by hydroxymethylbilane synthase: HMBS (104140972).
Step 4: Hydroxymethylbilane <=> Uroporphyrinogen III. Hydroxymethylbilane <=> Uroporphyrinogen III + H2O (R03165, EC 4.2.1.75). Catalysed by uroporphyrinogen-III synthase: UROS (104141303).
Step 5: Uroporphyrinogen III <=> Coproporphyrinogen III. Uroporphyrinogen III <=> Coproporphyrinogen III + 4 CO2 (R03197, EC 4.1.1.37). Catalysed by uroporphyrinogen decarboxylase: UROD (104147979).
Step 6: Coproporphyrinogen III <=> Protoporphyrinogen IX. Coproporphyrinogen III + Oxygen <=> Protoporphyrinogen IX + 2 CO2 + 2 H2O (R03220, EC 1.3.3.3). Catalysed by coproporphyrinogen III oxidase: CPOX (104144307).
Step 7: Protoporphyrinogen IX <=> Protoporphyrin. Protoporphyrinogen IX + 3 Oxygen <=> Protoporphyrin + 3 Hydrogen peroxide (R03222, EC 1.3.3.4). Catalysed by protoporphyrinogen/coproporphyrinogen III oxidase: PPOX (104139680).
Step 8: Protoporphyrin <=> Heme. Protoporphyrin + Fe2+ <=> Heme + 2 H+ (R00310, EC 4.98.1.1). Catalysed by protoporphyrin/coproporphyrin ferrochelatase: FECH (104138475).

## C10-C20 isoprenoid biosynthesis, non-plant eukaryotes (module M00367, complete in this genome)
Step 1: Dimethylallyl diphosphate + Isopentenyl diphosphate <=> Geranyl diphosphate. Dimethylallyl diphosphate + Isopentenyl diphosphate <=> Diphosphate + Geranyl diphosphate (R01658, EC 2.5.1.1). Catalysed by farnesyl diphosphate synthase: FDPS (104139354); geranylgeranyl diphosphate synthase, type III: GGPS1 (104147871).
Step 2: Geranyl diphosphate + Isopentenyl diphosphate <=> trans,trans-Farnesyl diphosphate. Geranyl diphosphate + Isopentenyl diphosphate <=> Diphosphate + trans,trans-Farnesyl diphosphate (R02003, EC 2.5.1.10). Catalysed by farnesyl diphosphate synthase: FDPS; geranylgeranyl diphosphate synthase, type III: GGPS1.
Step 3: trans,trans-Farnesyl diphosphate + Isopentenyl diphosphate <=> Geranylgeranyl diphosphate. trans,trans-Farnesyl diphosphate + Isopentenyl diphosphate <=> Diphosphate + Geranylgeranyl diphosphate (R02061, EC 2.5.1.29). Catalysed by geranylgeranyl diphosphate synthase, type III: GGPS1.

## Ergocalciferol biosynthesis, FPP => ergosterol/ergocalciferol (module M00102, partly present)
Step 1: trans,trans-Farnesyl diphosphate <=> Presqualene diphosphate. 2 trans,trans-Farnesyl diphosphate <=> Diphosphate + Presqualene diphosphate (R00702, EC 2.5.1.21). Catalysed by farnesyl-diphosphate farnesyltransferase: FDFT1 (104138989).
Step 2: Presqualene diphosphate <=> Squalene. Presqualene diphosphate + NADPH + H+ <=> Diphosphate + Squalene + NADP+ (R02872, EC 2.5.1.21). Catalysed by farnesyl-diphosphate farnesyltransferase: FDFT1.
Step 3: Squalene <=> (S)-2,3-Epoxysqualene. Squalene + Oxygen + [Reduced NADPH---hemoprotein reductase] <=> (S)-2,3-Epoxysqualene + [Oxidized NADPH---hemoprotein reductase] + H2O (R02874, EC 1.14.14.17). Catalysed by squalene monooxygenase: SQLE (104144655).
Step 4: (S)-2,3-Epoxysqualene <=> Lanosterol (R03199, EC 5.4.99.7). Catalysed by lanosterol synthase: LSS (104146172).
Step 5: Lanosterol <=> 4,4-Dimethyl-5alpha-cholesta-8,14,24-trien-3beta-ol. Lanosterol + 3 [Reduced NADPH---hemoprotein reductase] + 3 Oxygen <=> 4,4-Dimethyl-5alpha-cholesta-8,14,24-trien-3beta-ol + Formate + 3 [Oxidized NADPH---hemoprotein reductase] + 4 H2O (R05640, EC 1.14.14.154). Catalysed by sterol 14alpha-demethylase: 104143646.
Step 6: 4,4-Dimethyl-5alpha-cholesta-8,14,24-trien-3beta-ol <=> 14-Demethyllanosterol. 14-Demethyllanosterol + NADP+ <=> 4,4-Dimethyl-5alpha-cholesta-8,14,24-trien-3beta-ol + NADPH + H+ (R05639, EC 1.3.1.70). Catalysed by Delta14-sterol reductase (lamin-B receptor): LBR (104151590).
Step 7: 14-Demethyllanosterol <=> 4alpha-Methylzymosterol-4-carboxylate. 14-Demethyllanosterol + 6 Ferrocytochrome b5 + 3 Oxygen + 6 H+ <=> 4alpha-Methylzymosterol-4-carboxylate + 6 Ferricytochrome b5 + 4 H2O (R07509, EC 1.14.18.9). Catalysed by methylsterol monooxygenase: MSMO1 (104145582).
Step 8: 4alpha-Methylzymosterol-4-carboxylate <=> 3-Keto-4-methylzymosterol. 4alpha-Methylzymosterol-4-carboxylate + NADP+ <=> 3-Keto-4-methylzymosterol + NADPH + H+ + CO2 (R07494, EC 1.1.1.170). Catalysed by sterol-4alpha-carboxylate 3-dehydrogenase (decarboxylating): NSDHL (104154141).
Step 9: 3-Keto-4-methylzymosterol <=> 4alpha-Methylzymosterol. 3-Keto-4-methylzymosterol + NADPH + H+ <=> 4alpha-Methylzymosterol + NADP+ (R07495, EC 1.1.1.270). Catalysed by 17beta-estradiol 17-dehydrogenase / 3beta-hydroxysteroid 3-dehydrogenase: HSD17B7 (104140832).
Step 10: 4alpha-Methylzymosterol <=> 4alpha-Carboxy-5alpha-cholesta-8,24-dien-3beta-ol. 4alpha-Methylzymosterol + 6 Ferrocytochrome b5 + 3 Oxygen + 6 H+ <=> 4alpha-Carboxy-5alpha-cholesta-8,24-dien-3beta-ol + 6 Ferricytochrome b5 + 4 H2O (R12403, EC 1.14.18.9). Catalysed by methylsterol monooxygenase: MSMO1.
Step 11: 4alpha-Carboxy-5alpha-cholesta-8,24-dien-3beta-ol <=> Zymosterone. 4alpha-Carboxy-5alpha-cholesta-8,24-dien-3beta-ol + NADP+ <=> Zymosterone + NADPH + H+ + CO2 (R12404, EC 1.1.1.170). Catalysed by sterol-4alpha-carboxylate 3-dehydrogenase (decarboxylating): NSDHL.
Step 12: Zymosterone <=> Zymosterol. Zymosterone + NADPH + H+ <=> Zymosterol + NADP+ (R12405, EC 1.1.1.270). Catalysed by 17beta-estradiol 17-dehydrogenase / 3beta-hydroxysteroid 3-dehydrogenase: HSD17B7.
Step 13: Zymosterol <=> Fecosterol. Reaction R04427. No gene is listed for this step.
Step 14: Fecosterol => Episterol. Reaction R07497. No gene is listed for this step.
Step 15: Episterol <=> 5-Dehydroepisterol. Episterol + 2 Ferrocytochrome b5 + Oxygen + 2 H+ <=> 5-Dehydroepisterol + 2 Ferricytochrome b5 + 2 H2O (R07491, EC 1.14.19.20). Catalysed by Delta7-sterol 5-desaturase: SC5D (104143508).
Step 16: 5-Dehydroepisterol <=> Ergosta-5,7,22,24(28)-tetraen-3beta-ol. Reaction R07506. No gene is listed for this step.
Step 17: Ergosta-5,7,22,24(28)-tetraen-3beta-ol <=> Ergosterol. Reaction R05641. No gene is listed for this step.
Step 18: Ergosterol => Vitamin D2. Ergosterol + hn <=> Vitamin D2 (R03677). Non-enzymatic.

## Photorespiration (module M00532, partly present)
Step 1: D-Ribulose 1,5-bisphosphate <=> 2-Phosphoglycolate + 3-Phospho-D-glycerate. Reaction R03140. No gene is listed for this step.
Step 2: 2-Phosphoglycolate <=> Glycolate. Reaction R01334. No gene is listed for this step.
Step 3: Glycolate + Oxygen <=> Glyoxylate + Hydrogen peroxide (R00475, EC 1.1.3.15). Catalysed by (S)-2-hydroxy-acid oxidase: HAO1 (104143462), HAO2 (104150687).
Step 4: Hydrogen peroxide <=> Oxygen. 2 Hydrogen peroxide <=> Oxygen + 2 H2O (R00009, EC 1.11.1.6). Catalysed by catalase: CAT (104152869).
Step 5: From the product of step 3: Glyoxylate + L-Glutamate <=> 2-Oxoglutarate + Glycine. Glycine + 2-Oxoglutarate <=> Glyoxylate + L-Glutamate (R00372, EC 2.6.1.44). Catalysed by alanine-glyoxylate transaminase / (R)-3-amino-2-methylpropionate-pyruvate transaminase: AGXT2 (104147780); alanine-glyoxylate transaminase / serine-glyoxylate transaminase / serine-pyruvate transaminase: AGXT (104154220).
Alternative to step 5: Glyoxylate => Glycine. L-Alanine + Glyoxylate <=> Pyruvate + Glycine (R00369, EC 2.6.1.44). Catalysed by alanine-glyoxylate transaminase / (R)-3-amino-2-methylpropionate-pyruvate transaminase: AGXT2; alanine-glyoxylate transaminase / serine-glyoxylate transaminase / serine-pyruvate transaminase: AGXT.
Step 6: Glycine <=> L-Serine. 5,10-Methylenetetrahydrofolate + Glycine + H2O <=> Tetrahydrofolate + L-Serine (R00945, EC 2.1.2.1). Catalysed by glycine hydroxymethyltransferase: SHMT2 (104138315), SHMT1 (104139717).
Step 7: L-Serine + Glyoxylate <=> Hydroxypyruvate + Glycine (R00588, EC 2.6.1.45). Catalysed by alanine-glyoxylate transaminase / serine-glyoxylate transaminase / serine-pyruvate transaminase: AGXT.
Step 8: Hydroxypyruvate <=> D-Glycerate. D-Glycerate + NAD+ <=> Hydroxypyruvate + NADH + H+ (R01388, EC 1.1.1.81). Catalysed by glyoxylate/hydroxypyruvate reductase: GRHPR (104144080). Alternatively: D-Glycerate + NADP+ <=> Hydroxypyruvate + NADPH + H+ (R01392, EC 1.1.1.79, 1.1.1.81). Catalysed by glyoxylate/hydroxypyruvate reductase: GRHPR.
Step 9: D-Glycerate <=> 3-Phospho-D-glycerate. Reaction R01514. No gene is listed for this step.
Step 10: From the product of step 7: Glycine <=> Ammonia. Glycine + Tetrahydrofolate + NAD+ <=> 5,10-Methylenetetrahydrofolate + Ammonia + CO2 + NADH + H+ (R01221, EC 1.4.1.27). Catalysed by glycine cleavage system P protein (glycine dehydrogenase): GLDC (104140338); dihydrolipoyl dehydrogenase: DLD (104138411); glycine cleavage system T protein (aminomethyltransferase): AMT (104147868); glycine cleavage system H protein: GCSH (104149356).

## C5 isoprenoid biosynthesis, mevalonate pathway (module M00095, partly present)
Step 1: Acetyl-CoA <=> Acetoacetyl-CoA. 2 Acetyl-CoA <=> CoA + Acetoacetyl-CoA (R00238, EC 2.3.1.16, 2.3.1.9). Catalysed by acetyl-CoA C-acetyltransferase: ACAT1 (104149922), ACAT2 (104152814); acetyl-CoA acyltransferase 2: ACAA2 (104138525); acetyl-CoA acyltransferase: HADHB (104140729); acetyl-CoA acyltransferase 1: ACAA1 (104150768).
Step 2: Acetoacetyl-CoA + Acetyl-CoA <=> (S)-3-Hydroxy-3-methylglutaryl-CoA. (S)-3-Hydroxy-3-methylglutaryl-CoA + CoA <=> Acetyl-CoA + H2O + Acetoacetyl-CoA (R01978, EC 2.3.3.10). Catalysed by hydroxymethylglutaryl-CoA synthase: HMGCS1 (104140569).
Step 3: (S)-3-Hydroxy-3-methylglutaryl-CoA <=> (R)-Mevalonate. (R)-Mevalonate + CoA + 2 NADP+ <=> (S)-3-Hydroxy-3-methylglutaryl-CoA + 2 NADPH + 2 H+ (R02082, EC 1.1.1.34). Catalysed by hydroxymethylglutaryl-CoA reductase (NADPH): HMGCR (104152937).
Step 4: (R)-Mevalonate <=> (R)-5-Phosphomevalonate. ATP + (R)-Mevalonate <=> ADP + (R)-5-Phosphomevalonate (R02245, EC 2.7.1.36). Catalysed by mevalonate kinase: MVK (104149393).
Step 5: (R)-5-Phosphomevalonate <=> (R)-5-Diphosphomevalonate. Reaction R03245. No gene is listed for this step.
Step 6: (R)-5-Diphosphomevalonate <=> Isopentenyl diphosphate. Reaction R01121. No gene is listed for this step.
Step 7: Isopentenyl diphosphate <=> Dimethylallyl diphosphate (R01123, EC 5.3.3.2). Catalysed by isopentenyl-diphosphate Delta-isomerase: IDI1 (104149992).

## Ornithine-ammonia cycle (module M00978, partly present)
Step 1: Ammonia <=> L-Glutamine. ATP + L-Glutamate + Ammonia <=> ADP + Orthophosphate + L-Glutamine (R00253, EC 6.3.1.2). Catalysed by glutamine synthetase: 104139777, GLUL (104142667).
Step 2: L-Glutamine <=> Carbamoyl phosphate. Reaction R00575. No gene is listed for this step.
Step 3: Carbamoyl phosphate <=> L-Citrulline. Carbamoyl phosphate + L-Ornithine <=> Orthophosphate + L-Citrulline (R01398, EC 2.1.3.3). Catalysed by ornithine carbamoyltransferase: OTC (104151456).
Step 4: L-Citrulline <=> N-(L-Arginino)succinate. Reaction R01954. No gene is listed for this step.
Step 5: N-(L-Arginino)succinate <=> L-Arginine. N-(L-Arginino)succinate <=> Fumarate + L-Arginine (R01086, EC 4.3.2.1). Catalysed by argininosuccinate lyase: ASL (104144740), 104144741.
Step 6: L-Arginine <=> CO2 + Ammonia. Reaction R13308. No gene is listed for this step.

## Further reactions
Obtusifoliol <=> 4alpha-Methyl-5alpha-ergosta-8,14,24(28)-trien-3beta-ol. Obtusifoliol + 3 [Reduced NADPH---hemoprotein reductase] + 3 Oxygen <=> 4alpha-Methyl-5alpha-ergosta-8,14,24(28)-trien-3beta-ol + Formate + 3 [Oxidized NADPH---hemoprotein reductase] + 4 H2O (R05731, EC 1.14.14.154). Catalysed by sterol 14alpha-demethylase: 104143646.
Delta7-Avenasterol <=> 5-Dehydroavenasterol. Delta7-Avenasterol + 2 Ferrocytochrome b5 + Oxygen + 2 H+ <=> 5-Dehydroavenasterol + 2 Ferricytochrome b5 + 2 H2O (R07486, EC 1.14.19.20). Catalysed by Delta7-sterol 5-desaturase: SC5D.
5-Dehydroavenasterol <=> Isofucosterol (R07487, EC 1.3.1.21). Catalysed by 7-dehydrocholesterol reductase: DHCR7 (104152849).
Isofucosterol <=> beta-Sitosterol. Isofucosterol + NADPH + H+ <=> beta-Sitosterol + NADP+ (R07488, EC 1.3.1.-). Catalysed by Delta24-sterol reductase: DHCR24 (104149603).
5-Dehydroepisterol <=> 24-Methylenecholesterol (R07492, EC 1.3.1.21). Catalysed by 7-dehydrocholesterol reductase: DHCR7.
24-Methylenecholesterol <=> Campesterol. 24-Methylenecholesterol + NADPH + H+ <=> Campesterol + NADP+ (R07493, EC 1.3.1.-). Catalysed by Delta24-sterol reductase: DHCR24.
OPC8-CoA <=> trans-2-Enoyl-OPC8-CoA. OPC8-CoA + FAD <=> trans-2-Enoyl-OPC8-CoA + FADH2 (R07888, EC 1.3.3.6). Catalysed by acyl-CoA oxidase: ACOX1 (104138600), ACOX3 (104151381).
3-Oxo-OPC8-CoA <=> OPC6-CoA. OPC6-CoA + Acetyl-CoA <=> CoA + 3-Oxo-OPC8-CoA (R07891, EC 2.3.1.16). Catalysed by acetyl-CoA acyltransferase 1: ACAA1.
OPC6-CoA <=> trans-2-Enoyl-OPC6-CoA. OPC6-CoA + FAD <=> trans-2-Enoyl-OPC6-CoA + FADH2 (R07892, EC 1.3.3.6). Catalysed by acyl-CoA oxidase: ACOX1, ACOX3.
3-Oxo-OPC6-CoA <=> OPC4-CoA. OPC4-CoA + Acetyl-CoA <=> CoA + 3-Oxo-OPC6-CoA (R07895, EC 2.3.1.16). Catalysed by acetyl-CoA acyltransferase 1: ACAA1.
OPC4-CoA <=> trans-2-Enoyl-OPC4-CoA. OPC4-CoA + FAD <=> trans-2-Enoyl-OPC4-CoA + FADH2 (R07896, EC 1.3.3.6). Catalysed by acyl-CoA oxidase: ACOX1, ACOX3.
3-Oxo-OPC4-CoA <=> (+)-7-Isojasmonic acid CoA. (+)-7-Isojasmonic acid CoA + Acetyl-CoA <=> CoA + 3-Oxo-OPC4-CoA (R07899, EC 2.3.1.16). Catalysed by acetyl-CoA acyltransferase 1: ACAA1.
3-Methyl-2-oxobutanoic acid <=> L-Valine. L-Valine + 2-Oxoglutarate <=> 3-Methyl-2-oxobutanoic acid + L-Glutamate (R01214, EC 2.6.1.42). Catalysed by branched-chain amino acid aminotransferase: BCAT1 (104154098).
(S)-3-Methyl-2-oxopentanoic acid <=> L-Isoleucine. L-Isoleucine + 2-Oxoglutarate <=> (S)-3-Methyl-2-oxopentanoic acid + L-Glutamate (R02199, EC 2.6.1.42). Catalysed by branched-chain amino acid aminotransferase: BCAT1.
L-Glutamate <=> L-Glutamyl-tRNA(Glu). tRNA(Glu) + L-Glutamate + ATP <=> L-Glutamyl-tRNA(Glu) + Diphosphate + AMP (R05578, EC 6.1.1.17). Catalysed by glutamyl-tRNA synthetase: EARS2 (104138942); bifunctional glutamyl/prolyl-tRNA synthetase: EPRS (104140311).
alpha-D-Sedoheptulopyranose 7-phosphate <=> 2-epi-5-epi-Valiolone. alpha-D-Sedoheptulopyranose 7-phosphate <=> 2-epi-5-epi-Valiolone + Orthophosphate (R10937, EC 4.2.3.152). Catalysed by 2-epi-5-epi-valiolone synthase: 104140968.
Riboflavin <=> FMN. ATP + Riboflavin <=> ADP + FMN (R00549, EC 2.7.1.26). Catalysed by riboflavin kinase: RFK (104142810), 104152057.
FMN <=> FAD. ATP + FMN <=> Diphosphate + FAD (R00161, EC 2.7.7.2). Catalysed by FAD synthetase: FLAD1 (104147744).
4-Hydroxybenzoate + all-trans-Polyprenyl diphosphate <=> 4-Hydroxy-3-polyprenylbenzoate. all-trans-Polyprenyl diphosphate + 4-Hydroxybenzoate <=> 4-Hydroxy-3-polyprenylbenzoate + Diphosphate (R05000, EC 2.5.1.39). Catalysed by 4-hydroxybenzoate polyprenyltransferase: COQ2 (104145189).
2-Methoxy-6-all-trans-polyprenyl-1,4-benzoquinol <=> 5-Methoxy-2-methyl-3-(all-trans-polyprenyl)benzene-1,4-diol. S-Adenosyl-L-methionine + 2-Methoxy-6-all-trans-polyprenyl-1,4-benzoquinol <=> S-Adenosyl-L-homocysteine + 5-Methoxy-2-methyl-3-(all-trans-polyprenyl)benzene-1,4-diol (R09737, EC 2.1.1.201). Catalysed by 2-methoxy-6-polyprenyl-1,4-benzoquinol methylase: COQ5 (104152247).
5-Methoxy-2-methyl-3-(all-trans-polyprenyl)benzene-1,4-diol <=> 3-Demethylubiquinol. 5-Methoxy-2-methyl-3-(all-trans-polyprenyl)benzene-1,4-diol + Reduced acceptor + Oxygen <=> 3-Demethylubiquinol + Acceptor + H2O (R12067, EC 1.14.99.60). Catalysed by 3-demethoxyubiquinol 3-hydroxylase: COQ7 (104149756).
D-Fructose 6-phosphate <=> D-Mannose 6-phosphate. D-Mannose 6-phosphate <=> D-Fructose 6-phosphate (R00772, EC 5.3.1.8). Catalysed by mannose-6-phosphate isomerase: MPI (104143372).
D-Mannose 6-phosphate <=> D-Mannose 1-phosphate (R01818, EC 5.4.2.8). Catalysed by phosphomannomutase: PMM1 (104137907), PMM2 (104149774).
D-Mannose 1-phosphate <=> GDP-mannose. GTP + D-Mannose 1-phosphate <=> Diphosphate + GDP-mannose (R00885, EC 2.7.7.13). Catalysed by mannose-1-phosphate guanylyltransferase: GMPPB (104147865).
L-Methionine <=> S-Adenosyl-L-methionine. Orthophosphate + Diphosphate + S-Adenosyl-L-methionine <=> ATP + L-Methionine + H2O (R00177, EC 2.5.1.6). Catalysed by S-adenosylmethionine synthetase: MAT2A (104148910), 104152290, MAT1A (104152632), MAT2B (104154058).
L-Tryptophan <=> Tryptamine. L-Tryptophan <=> Tryptamine + CO2 (R00685, EC 4.1.1.105, 4.1.1.28). Catalysed by aromatic-L-amino-acid/L-tryptophan decarboxylase: DDC (104148659).
Citrate <=> cis-Aconitate. Citrate <=> cis-Aconitate + H2O (R01325, EC 4.2.1.3). Catalysed by aconitate hydratase: ACO2 (104137965), ACO1 (104145883).
cis-Aconitate <=> Isocitrate. Isocitrate <=> cis-Aconitate + H2O (R01900, EC 4.2.1.3). Catalysed by aconitate hydratase: ACO2, ACO1.
(S)-Malate <=> Oxaloacetate. (S)-Malate + NAD+ <=> Oxaloacetate + NADH + H+ (R00342, EC 1.1.1.37). Catalysed by malate dehydrogenase: MDH1 (104151850); malate dehydrogenase: MDH2 (104151219).
Amylose <=> Starch (R02110, EC 2.4.1.18). Catalysed by 1,4-alpha-glucan branching enzyme: GBE1 (104143994).
L-Aspartate <=> beta-Alanine. L-Aspartate <=> beta-Alanine + CO2 (R00489, EC 4.1.1.11, 4.1.1.15). Catalysed by glutamate decarboxylase: GAD2 (104147226), GAD1 (104148507); sulfinoalanine decarboxylase / aspartate 1-decarboxylase: GADL1 (104152531), CSAD (104152533).
dTDP-glucose <=> dTDP-4-oxo-6-deoxy-D-glucose. dTDP-glucose <=> dTDP-4-oxo-6-deoxy-D-glucose + H2O (R06513, EC 4.2.1.46). Catalysed by dTDP-glucose 4,6-dehydratase: TGDS (104139296).
Phenylpyruvate <=> L-Phenylalanine. L-Phenylalanine + 2-Oxoglutarate <=> Phenylpyruvate + L-Glutamate (R00694, EC 2.6.1.1, 2.6.1.5). Catalysed by tyrosine aminotransferase: TAT (104151912); aspartate aminotransferase, cytoplasmic: GOT1 (104145955); aspartate aminotransferase, mitochondrial: GOT2 (104147188).
24-Methylenecholesterol <=> 24-epi-Campesterol. 24-Methylenecholesterol + NADPH + H+ <=> 24-epi-Campesterol + NADP+ (R11096, EC 1.3.1.-). Catalysed by Delta24-sterol reductase: DHCR24.
trans,trans-Farnesyl diphosphate <=> ditrans,polycis-Polyprenyl diphosphate. trans,trans-Farnesyl diphosphate + n Isopentenyl diphosphate <=> ditrans,polycis-Polyprenyl diphosphate + n Diphosphate (R05556, EC 2.5.1.87). Catalysed by ditrans,polycis-polyprenyl diphosphate synthase: DHDDS (104148984); dehydrodolichyl diphosphate syntase complex subunit NUS1: NUS1 (104148478).
trans,trans-Farnesyl diphosphate <=> all-trans-Decaprenyl diphosphate. trans,trans-Farnesyl diphosphate + 7 Isopentenyl diphosphate <=> all-trans-Decaprenyl diphosphate + 7 Diphosphate (R09249, EC 2.5.1.91). Catalysed by decaprenyl-diphosphate synthase subunit 1: PDSS1 (104147165); decaprenyl-diphosphate synthase subunit 2: PDSS2 (104145451).
trans,trans-Farnesyl diphosphate <=> S-Farnesyl protein. trans,trans-Farnesyl diphosphate + Protein-cysteine <=> S-Farnesyl protein + Diphosphate (R09844, EC 2.5.1.58). Catalysed by protein farnesyltransferase subunit beta: 104149119; protein farnesyltransferase/geranylgeranyltransferase type-1 subunit alpha: FNTA (104152302).
S-Farnesyl protein <=> Protein C-terminal S-farnesyl-L-cysteine. S-Farnesyl protein + H2O <=> Protein C-terminal S-farnesyl-L-cysteine + Peptide (R09845, EC 3.4.24.84). Catalysed by STE24 endopeptidase: ZMPSTE24 (104152039).
Protein C-terminal S-farnesyl-L-cysteine <=> Protein C-terminal S-farnesyl-L-cysteine methyl ester. S-Adenosyl-L-methionine + Protein C-terminal S-farnesyl-L-cysteine <=> S-Adenosyl-L-homocysteine + Protein C-terminal S-farnesyl-L-cysteine methyl ester (R04496, EC 2.1.1.100). Catalysed by protein-S-isoprenylcysteine O-methyltransferase: ICMT (104141970).
Farnesylcysteine <=> 2-trans,6-trans-Farnesal. Farnesylcysteine + Oxygen + H2O <=> 2-trans,6-trans-Farnesal + L-Cysteine + Hydrogen peroxide (R09562, EC 1.8.3.5, 1.8.3.6). Catalysed by prenylcysteine oxidase / farnesylcysteine lyase: PCYOX1 (104138204).
Lanosterol <=> 4,4-Dimethyl-5alpha-cholesta-8,14,24-trien-3beta-ol. Lanosterol + 6 Reduced ferredoxin + 6 H+ + 3 Oxygen <=> 4,4-Dimethyl-5alpha-cholesta-8,14,24-trien-3beta-ol + Formate + 6 Oxidized ferredoxin + 4 H2O (R12323, EC 1.14.15.36). Catalysed by sterol 14alpha-demethylase: 104143646.
Zymosterol <=> 5alpha-Cholest-8-en-3beta-ol. Zymosterol + NADPH + H+ <=> 5alpha-Cholest-8-en-3beta-ol + NADP+ (R07498, EC 1.3.1.72). Catalysed by Delta24-sterol reductase: DHCR24.
Acyl-carrier protein + Malonyl-CoA <=> Malonyl-[acyl-carrier protein]. Malonyl-CoA + Acyl-carrier protein <=> CoA + Malonyl-[acyl-carrier protein] (R01626, EC 2.3.1.39). Catalysed by [acyl-carrier-protein] S-malonyltransferase: MCAT (104146678).
Acetyl-CoA + Oxaloacetate <=> Citrate. ATP + Citrate + CoA <=> ADP + Orthophosphate + Acetyl-CoA + Oxaloacetate (R00352, EC 2.3.3.8). Catalysed by ATP citrate (pro-S)-lyase: ACLY (104152423).
Acetyl-CoA <=> Malonyl-CoA. ATP + Acetyl-CoA + HCO3- <=> ADP + Orthophosphate + Malonyl-CoA (R00742, EC 6.4.1.2). Catalysed by acetyl-CoA carboxylase / biotin carboxylase 2: ACACB (104149382); acetyl-CoA carboxylase / biotin carboxylase 1: ACACA (104142756).
Acetaldehyde <=> Acetate. Acetaldehyde + NAD+ + H2O <=> Acetate + NADH + H+ (R00710, EC 1.2.1.3). Catalysed by aldehyde dehydrogenase (NAD+): 104142835, ALDH2 (104145658); aldehyde dehydrogenase family 9 member A1: ALDH9A1 (104142675); aldehyde dehydrogenase family 7 member A1: ALDH7A1 (104150298).
Acetate <=> Acetyl-CoA. ATP + Acetate + CoA <=> AMP + Diphosphate + Acetyl-CoA (R00235, EC 6.2.1.1). Catalysed by acetyl-CoA synthetase: 104141582, ACSS1 (104142961), ACSS2 (104146445).
Propanoyl-CoA + Acetyl-CoA <=> 2-Methylacetoacetyl-CoA. Propanoyl-CoA + Acetyl-CoA <=> CoA + 2-Methylacetoacetyl-CoA (R00927, EC 2.3.1.16). Catalysed by acetyl-CoA acyltransferase 2: ACAA2; acetyl-CoA acyltransferase: HADHB; acetyl-CoA acyltransferase 1: ACAA1.
Acetaldehyde <=> Acetate. Acetaldehyde + NADP+ + H2O <=> Acetate + NADPH + H+ (R00711, EC 1.2.1.5). Catalysed by aldehyde dehydrogenase (NAD(P)+): 104149103, 104149107.
Very-long-chain acyl-CoA + Malonyl-CoA <=> Very-long-chain 3-oxoacyl-CoA. Very-long-chain acyl-CoA + Malonyl-CoA <=> Very-long-chain 3-oxoacyl-CoA + CO2 + CoA (R10825, EC 2.3.1.199). Catalysed by elongation of very long chain fatty acids protein 6: ELOVL6 (104138018), 104141809; elongation of very long chain fatty acids protein 2: ELOVL2 (104146087); elongation of very long chain fatty acids protein 5: ELOVL5 (104151944); elongation of very long chain fatty acids protein 1: ELOVL1 (104141445); elongation of very long chain fatty acids protein 4: ELOVL4 (104139949), 104144410; elongation of very long chain fatty acids protein 7: ELOVL7 (104146867).
Malonyl-CoA <=> Dodecanoyl-[acyl-carrier protein]. Malonyl-CoA + Acetyl-CoA <=> Dodecanoyl-[acyl-carrier protein] (R11671). Catalysed by [acyl-carrier-protein] S-malonyltransferase: MCAT.
4-Hydroxybenzoate + all-trans-Nonaprenyl diphosphate <=> 3-Nonaprenyl-4-hydroxybenzoate. all-trans-Nonaprenyl diphosphate + 4-Hydroxybenzoate <=> Diphosphate + 3-Nonaprenyl-4-hydroxybenzoate (R07273, EC 2.5.1.39). Catalysed by 4-hydroxybenzoate polyprenyltransferase: COQ2.
(9Z,12Z,15Z)-Octadecatrienoic acid <=> Stearidonic acid. (9Z,12Z,15Z)-Octadecatrienoic acid + Reduced acceptor + Oxygen <=> Stearidonic acid + Acceptor + 2 H2O (R07861, EC 1.14.19.-). Catalysed by acyl-CoA 6-desaturase (Delta-6 desaturase): FADS2 (104139314).
L-Aspartate <=> Oxaloacetate. L-Aspartate + 2-Oxoglutarate <=> Oxaloacetate + L-Glutamate (R00355, EC 2.6.1.1). Catalysed by aspartate aminotransferase, cytoplasmic: GOT1; aspartate aminotransferase, mitochondrial: GOT2.
Pyruvate <=> Phosphoenolpyruvate. ATP + Pyruvate <=> ADP + Phosphoenolpyruvate (R00200, EC 2.7.1.40). Catalysed by pyruvate kinase: PKM (104139026).
Pyruvate <=> Acetyl-CoA. Pyruvate + CoA + NAD+ <=> Acetyl-CoA + CO2 + NADH + H+ (R00209, EC 1.2.1.104). Catalysed by pyruvate dehydrogenase E1 component subunit alpha: PDHA1 (104140475); pyruvate dehydrogenase E1 component subunit beta: PDHB (104144706); dihydrolipoyl dehydrogenase: DLD; pyruvate dehydrogenase E2 component (dihydrolipoyllysine-residue acetyltransferase): DLAT (104141095).
Oxaloacetate <=> Phosphoenolpyruvate. GTP + Oxaloacetate <=> GDP + Phosphoenolpyruvate + CO2 (R00431, EC 4.1.1.32). Catalysed by phosphoenolpyruvate carboxykinase (GTP): PCK1 (104150016).
Oxaloacetate <=> Phosphoenolpyruvate. ITP + Oxaloacetate <=> IDP + Phosphoenolpyruvate + CO2 (R00726, EC 4.1.1.32). Catalysed by phosphoenolpyruvate carboxykinase (GTP): PCK1.
Sinapyl alcohol <=> Syringyl lignin (R03919, EC 1.11.1.7). Catalysed by peroxiredoxin 6: PRDX6 (104142745).
3,4-Dihydroxy-L-phenylalanine <=> Dopamine. 3,4-Dihydroxy-L-phenylalanine <=> Dopamine + CO2 (R02080, EC 4.1.1.28). Catalysed by aromatic-L-amino-acid/L-tryptophan decarboxylase: DDC.
Dopamine <=> 3,4-Dihydroxyphenylacetaldehyde. Dopamine + H2O + Oxygen <=> 3,4-Dihydroxyphenylacetaldehyde + Ammonia + Hydrogen peroxide (R04300, EC 1.4.3.21, 1.4.3.4). Catalysed by monoamine oxidase: MAOB (104147135), 104147136; primary-amine oxidase: 104152650, 104153612, AOC3 (104153613).
L-Tyrosine <=> 3-(4-Hydroxyphenyl)pyruvate. L-Tyrosine + H2O + Oxygen <=> 3-(4-Hydroxyphenyl)pyruvate + Ammonia + Hydrogen peroxide (R00729, EC 1.4.3.2). Catalysed by L-amino-acid oxidase: IL4I1 (104139184).
L-Tyrosine <=> 3,4-Dihydroxy-L-phenylalanine. L-Tyrosine + Oxygen <=> 3,4-Dihydroxy-L-phenylalanine + H2O (R00731, EC 1.14.18.1). Catalysed by tyrosinase: TYR (104153274).
L-Tyrosine <=> 3-(4-Hydroxyphenyl)pyruvate. L-Tyrosine + 2-Oxoglutarate <=> 3-(4-Hydroxyphenyl)pyruvate + L-Glutamate (R00734, EC 2.6.1.1, 2.6.1.5). Catalysed by tyrosine aminotransferase: TAT; aspartate aminotransferase, cytoplasmic: GOT1; aspartate aminotransferase, mitochondrial: GOT2.
L-Tyrosine <=> Tyramine. L-Tyrosine <=> Tyramine + CO2 (R00736, EC 4.1.1.28). Catalysed by aromatic-L-amino-acid/L-tryptophan decarboxylase: DDC.
Tyramine <=> Dopamine. Tyramine + Oxygen + NADH + H+ <=> Dopamine + NAD+ + H2O (R02383, EC 1.14.18.1). Catalysed by tyrosinase: TYR.
L-Tyrosine <=> 3,4-Dihydroxy-L-phenylalanine. L-Tyrosine + Tetrahydrobiopterin + Oxygen <=> 3,4-Dihydroxy-L-phenylalanine + 4a-Hydroxytetrahydrobiopterin (R07212, EC 1.14.16.2). Catalysed by tyrosine 3-monooxygenase: TH (104143749), 104147401.
Coniferyl alcohol <=> Guaiacyl lignin (R02596, EC 1.11.1.7). Catalysed by peroxiredoxin 6: PRDX6.
4-Coumaryl alcohol <=> p-Hydroxyphenyl lignin (R04007, EC 1.11.1.7). Catalysed by peroxiredoxin 6: PRDX6.
Dimethylallyl diphosphate <=> tRNA containing 6-isopentenyladenosine. Dimethylallyl diphosphate + tRNA adenine <=> Diphosphate + tRNA containing 6-isopentenyladenosine (R01122, EC 2.5.1.75). Catalysed by tRNA dimethylallyltransferase: TRIT1 (104149084).
Menaquinol <=> 2,3-Epoxymenaquinone. 2,3-Epoxymenaquinone + Gla protein + H2O <=> Menaquinol + Gla protein precursor + CO2 + Oxygen (R09991, EC 4.1.1.90). Catalysed by vitamin K-dependent gamma-carboxylase: GGCX (104148909).
Menaquinone <=> 2,3-Epoxymenaquinone. 2,3-Epoxymenaquinone + Dithiothreitol <=> Menaquinone + Oxidized dithiothreitol + H2O (R09992, EC 1.17.4.4). Catalysed by vitamin-K-epoxide reductase (warfarin-sensitive): VKORC1L1 (104144738).
Phylloquinone <=> Vitamin K1 epoxide. Phylloquinone + Oxidized dithiothreitol + H2O <=> Vitamin K1 epoxide + Dithiothreitol (R03511, EC 1.17.4.4). Catalysed by vitamin-K-epoxide reductase (warfarin-sensitive): VKORC1L1.
Phylloquinol <=> Vitamin K1 epoxide. Gla protein + Vitamin K1 epoxide + H2O <=> Gla protein precursor + Phylloquinol + CO2 + Oxygen (R05144, EC 4.1.1.90). Catalysed by vitamin K-dependent gamma-carboxylase: GGCX.
L-Histidine <=> Histamine. L-Histidine <=> Histamine + CO2 (R01167, EC 4.1.1.22). Catalysed by histidine decarboxylase: HDC (104148241).
2-Oxoglutarate <=> Succinyl-CoA. 2-Oxoglutarate + CoA + NAD+ <=> Succinyl-CoA + CO2 + NADH + H+ (R08549, EC 1.2.1.105). Catalysed by 2-oxoglutarate dehydrogenase E1 component: OGDH (104148031), OGDHL (104151042); dihydrolipoyl dehydrogenase: DLD; 2-oxoglutarate dehydrogenase E2 component (dihydrolipoamide succinyltransferase): DLST (104141539).
L-Glutamate <=> L-Glutamyl 5-phosphate. ATP + L-Glutamate <=> ADP + L-Glutamyl 5-phosphate (R00239, EC 2.7.2.11). Catalysed by delta-1-pyrroline-5-carboxylate synthetase: ALDH18A1 (104141315).
Uroporphyrinogen I <=> Coproporphyrinogen I. Uroporphyrinogen I <=> Coproporphyrinogen I + 4 CO2 (R04972, EC 4.1.1.37). Catalysed by uroporphyrinogen decarboxylase: UROD.
Coproporphyrinogen III <=> Coproporphyrin III. Coproporphyrinogen III + 3 Oxygen <=> Coproporphyrin III + 3 Hydrogen peroxide (R04178, EC 1.3.3.15). Catalysed by protoporphyrinogen/coproporphyrinogen III oxidase: PPOX.
Heme <=> Biliverdin. Heme + 3 [Reduced NADPH---hemoprotein reductase] + 3 Oxygen <=> Biliverdin + CO + Fe2+ + 3 [Oxidized NADPH---hemoprotein reductase] + 3 H2O (R00311, EC 1.14.14.18). Catalysed by heme oxygenase 1: HMOX1 (104150220); heme oxygenase 2: HMOX2 (104143889).
Heme <=> Heme O. Heme + H2O + trans,trans-Farnesyl diphosphate <=> Heme O + Diphosphate (R07411, EC 2.5.1.141). Catalysed by heme o synthase: 104143627.
Heme O <=> Heme A. Heme O + H2O + 2 Acceptor <=> Heme A + 2 Reduced acceptor (R07412, EC 1.17.99.9). Catalysed by heme a synthase: 104145958.
3-Phospho-D-glycerate <=> 3-Phospho-D-glyceroyl phosphate. ATP + 3-Phospho-D-glycerate <=> ADP + 3-Phospho-D-glyceroyl phosphate (R01512, EC 2.7.2.3). Catalysed by phosphoglycerate kinase: PGK1 (104150959).
L-Serine <=> Pyruvate. L-Serine <=> Pyruvate + Ammonia (R00220, EC 4.3.1.19). Catalysed by threonine dehydratase: 104152640.
L-Serine <=> O-Phospho-L-serine. O-Phospho-L-serine + H2O <=> L-Serine + Orthophosphate (R00582, EC 3.1.3.3). Catalysed by phosphoserine phosphatase: PSPH (104144712).
L-Serine <=> L-Cysteine. L-Serine + Hydrogen sulfide <=> L-Cysteine + H2O (R00891, EC 4.2.1.22). Catalysed by cystathionine beta-synthase: 104147113, 104147154.
L-Serine <=> L-Cystathionine. L-Serine + L-Homocysteine <=> L-Cystathionine + H2O (R01290, EC 4.2.1.22). Catalysed by cystathionine beta-synthase: 104147113, 104147154.
L-Cystathionine <=> L-Cysteine. L-Cystathionine + H2O <=> L-Cysteine + Ammonia + 2-Oxobutanoate (R01001, EC 4.4.1.1). Catalysed by cystathionine gamma-lyase: CTH (104153297).
L-Cystathionine <=> L-Homocysteine. L-Cystathionine + H2O <=> L-Homocysteine + Ammonia + Pyruvate (R01286, EC 4.4.1.13). Catalysed by kynurenine---oxoglutarate transaminase / cysteine-S-conjugate beta-lyase / glutamine---phenylpyruvate transaminase: CCBL2 (104149083), CCBL1 (104150683).
L-Homocysteine <=> L-Methionine. 5-Methyltetrahydrofolate + L-Homocysteine <=> Tetrahydrofolate + L-Methionine (R00946, EC 2.1.1.13). Catalysed by 5-methyltetrahydrofolate--homocysteine methyltransferase: MTR (104153895).
2-Oxo-5-methylthiopentanoic acid <=> Homomethionine. 2-Oxo-5-methylthiopentanoic acid + L-Amino acid <=> Homomethionine + 2-Oxo acid (R08622, EC 2.6.1.-). Catalysed by branched-chain amino acid aminotransferase: BCAT1.
L-Homocysteine <=> L-Methionine. Betaine + L-Homocysteine <=> N,N-Dimethylglycine + L-Methionine (R02821, EC 2.1.1.5). Catalysed by betaine-homocysteine S-methyltransferase: 104152993.
D-Glycerate <=> 2-Phospho-D-glycerate. D-Glycerate + ATP <=> 2-Phospho-D-glycerate + ADP (R08572, EC 2.7.1.165). Catalysed by glycerate 2-kinase: GLYCTK (104139419).
2-Phospho-D-glycerate <=> Phosphoenolpyruvate. 2-Phospho-D-glycerate <=> Phosphoenolpyruvate + H2O (R00658, EC 4.2.1.11). Catalysed by enolase 1/2/3: ENO1 (104141892), ENO2 (104150721); enolase 4: ENO4 (104140115).
2-Phospho-D-glycerate <=> 3-Phospho-D-glycerate (R01518, EC 5.4.2.11). Catalysed by 2,3-bisphosphoglycerate-dependent phosphoglycerate mutase: PGAM1 (104138113); bisphosphoglycerate/phosphoglycerate mutase: BPGM (104147258).
Ammonia <=> L-Glutamine. L-Glutamine + H2O <=> L-Glutamate + Ammonia (R00256, EC 3.5.1.2). Catalysed by glutaminase: GLS (104143403).
L-Proline <=> (S)-1-Pyrroline-5-carboxylate. L-Proline + NAD+ <=> (S)-1-Pyrroline-5-carboxylate + NADH + H+ (R01248, EC 1.5.1.2). Catalysed by pyrroline-5-carboxylate reductase: PYCR1 (104140214).
L-Proline <=> (S)-1-Pyrroline-5-carboxylate. L-Proline + NADP+ <=> (S)-1-Pyrroline-5-carboxylate + NADPH + H+ (R01251, EC 1.5.1.2). Catalysed by pyrroline-5-carboxylate reductase: PYCR1.
L-Proline <=> (S)-1-Pyrroline-5-carboxylate. L-Proline + Quinone <=> (S)-1-Pyrroline-5-carboxylate + Hydroquinone (R01253, EC 1.5.5.2). Catalysed by proline dehydrogenase: 104142162.
ATP + Glycerol <=> ADP + sn-Glycerol 3-phosphate (R00847, EC 2.7.1.30). Catalysed by glycerol kinase: GK (104149974).
ATP + Glycerone <=> ADP + Glycerone phosphate (R01011, EC 2.7.1.29). Catalysed by triose/dihydroxyacetone kinase / FAD-AMP lyase (cyclizing): DAK (104141555).
ADP <=> ATP. ATP + H2O <=> ADP + Orthophosphate (R00086, EC 3.6.1.15, 3.6.1.5, 3.6.1.-). Catalysed by adenosinetriphosphatase: ENTPD2 (104139736); apyrase: ENTPD8 (104139754), 104139807, 104139808, ENTPD1 (104145963), ENTPD3 (104152516); nucleoside-triphosphatase: NTPCR (104148129).
ATP + 1-Acylglycerol <=> ADP + 1-Acyl-sn-glycerol 3-phosphate (R02757, EC 2.7.1.94). Catalysed by acylglycerol kinase: AGK (104147317).
Links 1-Acylglycerol and Glycerol. 1-Acylglycerol + H2O <=> Glycerol + Fatty acid (R01351, EC 3.1.1.23). Catalysed by acylglycerol lipase: MGLL (104140513).
Links Glycerol and D-Glyceraldehyde. Glycerol + NAD+ <=> D-Glyceraldehyde + NADH + H+ (R01036, EC 1.1.1.21). Catalysed by aldehyde reductase: 104147261, 104147371, 104147373, 104147374.
Links D-Glyceraldehyde and D-Glycerate. D-Glyceraldehyde + NAD+ + H2O <=> D-Glycerate + NADH + H+ (R01752, EC 1.2.1.3). Catalysed by aldehyde dehydrogenase (NAD+): 104142835, ALDH2; aldehyde dehydrogenase family 9 member A1: ALDH9A1; aldehyde dehydrogenase family 7 member A1: ALDH7A1.
Links Glycerol and Triacylglycerol. Glycerol + Fatty acid <=> Triacylglycerol (R01350, EC 3.1.1.34). Catalysed by lipoprotein lipase: LPL (104152300).
Links Triacylglycerol and 1,2-Diacyl-sn-glycerol. Triacylglycerol + H2O <=> 1,2-Diacyl-sn-glycerol + Fatty acid (R02250, EC 3.1.1.3). Catalysed by bile salt-stimulated lipase: CEL (104138249); pancreatic triacylglycerol lipase: 104140088; pancreatic lipase-related protein 3: 104140118, 104140119; patatin-like phospholipase domain-containing protein 2: PNPLA2 (104143770), 104146640; hepatic triacylglycerol lipase: LIPC (104148308); endothelial lipase: LIPG (104138491).
1,2-Diacyl-sn-glycerol <=> Phosphatidate. Phosphatidate + H2O <=> 1,2-Diacyl-sn-glycerol + Orthophosphate (R02239, EC 3.1.3.4). Catalysed by phospholipid phosphatase: PPAP2A (104146853), PPAP2B (104149606); phosphatidate phosphatase LPIN: LPIN2 (104139095), LPIN3 (104141706), LPIN1 (104141839); diacylglycerol diphosphate phosphatase / phosphatidate phosphatase: PPAPDC1B (104148739), PPAPDC1A (104153446).
Phosphatidylserine <=> Phosphatidylethanolamine. Phosphatidylserine <=> Phosphatidylethanolamine + CO2 (R02055, EC 4.1.1.65). Catalysed by phosphatidylserine decarboxylase: PISD (104152198).
